RAW264_7_v3 (chebaleksandr/MACROPHAGE_BI_2018): Tyrosine metabolism
Organism: Mus musculus
30 reactions and 30 genes.

reaction | equation | compartment | EC | gene rule | PMID
34DHPLACOX | 3;4-Dihydroxyphenylacetaldehyde + H2O + NAD+ → 3;4-Dihydroxyphenylacetate + 2 H+ + NADH | cytoplasm | - | (Aldh3a1) or (S0001) or (Aldh1a3) or (Aldh3b1) | -
34DHPLACOX(NADP) | 3;4-Dihydroxyphenylacetaldehyde + H2O + NADP+ ⇌ 3;4-Dihydroxyphenylacetate + 2 H+ + NADPH | cytoplasm | - | (S0001) or (Aldh3b1) or (Aldh3a1) | -
3MOX4HOXPGALDOX: 3-Methoxy-4-hydroxyphenylglycolaldehyde:NAD+ oxidoreductase | 3-Methoxy-4-hydroxyphenylglycolaldehyde + H2O + NAD+ → 3-Methoxy-4-hydroxymandelate + 2 H+ + NADH | cytoplasm | 1.2.1.5 | (S0001) or (Aldh1a3) or (Aldh3b1) or (Aldh3a1) | -
3MOX4HOXPGALDOX(NADP) | 3-Methoxy-4-hydroxyphenylglycolaldehyde + H2O + NADP+ ⇌ 3-Methoxy-4-hydroxymandelate + 2 H+ + NADPH | cytoplasm | - | (S0001) or (Aldh1a3) or (Aldh3b1) or (Aldh3a1) | -
H2O2syn: Hydrogen peroxide synthesis (NADPH dependent) | H+ + NADPH + O2 → Hydrogen peroxide + NADP+ | cytoplasm | 1.6.3.1 | (Duox1) or (Duox2) or (Duox1) | -
TYR3MO2: Tyrosine 3-monooxygenase | O2 + Tetrahydrobiopterin + L-Tyrosine → 3;4-Dihydroxy-L-phenylalanine + Tetrahydrobiopterin-4a-carbinolamine | cytoplasm | - | (Th) or (Th) or (Th) | -
3HLYTCL: 3-Hydroxy-L-tyrosine carboxy-lyase | 3;4-Dihydroxy-L-phenylalanine + H+ → CO2 + Dopamine | cytoplasm | 4.1.1.28 | Ddc | -
DOPABMO: Dopamine beta-monooxygenase | L-Ascorbate + Dopamine + O2 → Dehydroascorbate + H2O + Norepinephrine | cytoplasm | 1.14.17.1 | (Moxd1) or (Dbh) | -
NORANMT: Noradrenaline N-methyltransferase | S-Adenosyl-L-methionine + Norepinephrine → Adrenaline + S-Adenosyl-L-homocysteine + H+ | cytoplasm | 2.1.1.28 | Pnmt | -
41R1H2MAE12BOOX: 4-[(1R)-1-Hydroxy-2-(methylamino)ethyl]-1,2-benzenediol:oxygen oxidoreductase(deaminating)(flavin-containing) | Adrenaline + H2O + O2 → 3;4-Dihydroxymandelaldehyde + Hydrogen peroxide + Methylamine | cytoplasm | 1.4.3.4 | (Maoa) or (Maob) | -
34DHOXPEGOX: 3,4-Dihydroxyphenylethyleneglycol NAD+ oxidoreductase | 3;4-Dihydroxymandelaldehyde + H+ + NADH ⇌ 3;4-Dihydroxyphenylethyleneglycol + NAD+ | cytoplasm | 1.1.1.1 | (S0001) or (Adh4) or (S0001 and S0001) or (Adh7) or (Adh1 and S0001) or (Adh5) or (Adhfe1) or (S0001 and Adh1) | -
34DHXMANDACOX: 3,4-Dihydroxymandelaldehyde:NAD+ oxidoreductase | 3;4-Dihydroxymandelaldehyde + H2O + NAD+ → 3;4-Dihydroxymandelate + 2 H+ + NADH | cytoplasm | 1.2.1.5 | (Aldh3b1) or (Aldh3a1) or (Aldh1a3) | -
34DHXMANDACOX(NADP) | 3;4-Dihydroxymandelaldehyde + H2O + NADP+ ⇌ 3;4-Dihydroxymandelate + 2 H+ + NADPH | cytoplasm | - | (Aldh3b1) or (S0001) | -
MAOX: Methylamine:oxygen oxidoreductase (deaminating) (copper-containing) | H2O + Methylamine + O2 → Formaldehyde + Hydrogen peroxide + Ammonium | cytoplasm | 1.4.3.21, 1.4.3.6 | (Aoc3) or (Aoc1) or (Aoc2) or (Aoc2) | -
FALDH: Formaldehyde dehydrogenase | Formaldehyde + Reduced glutathione + NAD+ ⇌ S-Formylglutathione + H+ + NADH | cytoplasm | 1.1.1.284, 1.2.1.1 | Adh5 | -
SFGTH | S-Formylglutathione + H2O ⇌ Formate + Reduced glutathione + H+ | cytoplasm | - | Esd | -
TYRDOPO3: Tyrosine:dopa oxidase (dopaquinone producing 2) | 2 3;4-Dihydroxy-L-phenylalanine + O2 → 2 Dopaquinone + 2 H2O | cytoplasm | 1.14.18.1 | Tyr | -
DOPAQNISO1: Dopaquinone isomerase 1 | Dopaquinone ⇌ 2-Carboxy-2;3-dihydro-5;6-dihydroxyindole + H+ | cytoplasm | - | - | -
DOPACHRMISO: L-dopachrome isomerase 1 | 2 2-Carboxy-2;3-dihydro-5;6-dihydroxyindole + O2 → 2 L-Dopachrome + 2 H2O | cytoplasm | - | Tyr | -
DCT: Dopachrome tautomerase | L-Dopachrome ⇌ 5;6-Dihydroxyindole-2-carboxylate | cytoplasm | 5.3.3.12 | Dct | -
TYRASE | 5;6-Dihydroxyindole-2-carboxylate → Melanin | cytoplasm | - | Tyrp1 | -
TYRCBOX: L-Tyrosine carboxy-lyase | H+ + L-Tyrosine → CO2 + Tyramine | cytoplasm | 4.1.1.25, 4.1.1.28 | Ddc | -
TYROXDAc: Tyramine:oxygen oxidoreductase(deaminating)(flavin-containing) (cytosol) | H2O + O2 + Tyramine → 4-Hydroxyphenylacetaldehyde + Hydrogen peroxide + Ammonium | cytoplasm | 1.4.3.21, 1.4.3.22, 1.4.3.4 | (Maoa) or (Maob) | -
4HOXPACDOX(NADP) | 4-Hydroxyphenylacetaldehyde + H2O + NADP+ ⇌ 4-Hydroxyphenylacetate + 2 H+ + NADPH | cytoplasm | - | (S0001) or (Aldh1a3) or (Aldh3b1) or (Aldh3a1) | -
TYRDOPO: Tyrosine:dopa oxidase | O2 + 2 L-Tyrosine → 2 3;4-Dihydroxy-L-phenylalanine | cytoplasm | 1.14.18.1 | Tyr | -
TYRTA: Tyrosine transaminase | 2-Oxoglutarate + L-Tyrosine ⇌ 3-(4-Hydroxyphenyl)pyruvate + L-Glutamate | cytoplasm | 2.6.1.1, 2.6.1.5, 2.6.1.57 | Got1 | -
34HPPOR: 4 Hydroxyphenylpyruvateoxygen oxidoreductase | 3-(4-Hydroxyphenyl)pyruvate + O2 → CO2 + Homogentisate | cytoplasm | 1.13.11.27 | Hpd | -
HGNTOR: Homogentisateoxygen 1 2 oxidoreductase  decyclizing | Homogentisate + O2 → 4-Maleylacetoacetate + H+ | cytoplasm | 1.13.11.5 | Hgd | -
MACACI: Maleylacetoacetate isomerase | 4-Maleylacetoacetate → 4-Fumarylacetoacetate | cytoplasm | 5.2.1.2 | (Gstz1) or (Gstz1) or (Gstz1) | -
FUMAC: Fumarylacetoacetase | 4-Fumarylacetoacetate + H2O → Acetoacetate + Fumarate + H+ | cytoplasm | 3.7.1.2 | Fah | -

Genes: S0001, Adh4, Adh7, Adh1, Adh5, Adhfe1, Aldh3a1, Aldh1a3, Aldh3b1, Hpd, Ddc, Maoa, Maob, Dct, Moxd1, Dbh, Tyr, Fah, Duox1, Duox2, Hgd, Gstz1, Aoc3, Aoc1, Aoc2, Pnmt, Esd, Th, Tyrp1, Got1